Path2Models BMID000000140876: genome-scale metabolic model of Amycolatopsis mediterranei S699
Generated automatically from KEGG and MetaCyc with the SuBliMinaL Toolbox for the Path2Models project (PMID 24180668). The file also holds 1308 placeholder transport steps without genes, one for each metabolite, which are not listed.

The model has 1251 reactions, 2559 metabolites and 1095 genes. Metabolites by compartment: intracellular 1264, extracellular 1262, biomass 33.
The model assigns no subsystems; reactions are grouped by the KEGG pathway of their KEGG reaction, so a group may be only a fragment of its pathway. Arrows are two-way because the pipeline did not curate directions.

Subsystems (reactions, genes):
- Purine metabolism: 87, 81
- Arginine and proline metabolism: 55, 60
- Pyrimidine metabolism: 53, 55
- Porphyrin and chlorophyll metabolism: 47, 38
- Amino sugar and nucleotide sugar metabolism: 45, 59
- Glycolysis / Gluconeogenesis: 42, 57
- Glycine, serine and threonine metabolism: 39, 58
- Fatty acid biosynthesis: 37, 41
- Pyruvate metabolism: 36, 71
- Carbon fixation pathways in prokaryotes: 34, 98
- Methane metabolism: 32, 61
- Glyoxylate and dicarboxylate metabolism: 32, 61
- Fatty acid degradation: 32, 44
- Alanine, aspartate and glutamate metabolism: 31, 42
- Starch and sucrose metabolism: 29, 46
- Phenylalanine, tyrosine and tryptophan biosynthesis: 29, 24
- Valine, leucine and isoleucine degradation: 28, 53
- Cysteine and methionine metabolism: 28, 28
- Phenylalanine metabolism: 27, 54
- Citrate cycle (TCA cycle): 26, 47
- One carbon pool by folate: 26, 18
- Butanoate metabolism: 25, 79
- Aminoacyl-tRNA biosynthesis: 25, 32
- Valine, leucine and isoleucine biosynthesis: 24, 24
- Pentose phosphate pathway: 23, 30
- Fructose and mannose metabolism: 22, 24
- Galactose metabolism: 22, 33
- Reactions with no subsystem: 22, 63
- Folate biosynthesis: 21, 15
- Fatty acid elongation: 20, 33
- Pantothenate and CoA biosynthesis: 20, 30
- Nicotinate and nicotinamide metabolism: 20, 18
- Propanoate metabolism: 19, 46
- Terpenoid backbone biosynthesis: 19, 26
- Aminobenzoate degradation: 18, 31
- Tyrosine metabolism: 18, 17
- Carbon fixation in photosynthetic organisms: 17, 19
- Ubiquinone and other terpenoid-quinone biosynthesis: 17, 15
- Glutathione metabolism: 16, 17
- Benzoate degradation: 16, 56
- Chlorocyclohexane and chlorobenzene degradation: 16, 15
- Inositol phosphate metabolism: 15, 18
- Tryptophan metabolism: 15, 42
- Nitrogen metabolism: 15, 23
- Lysine biosynthesis: 15, 18
- Glycerophospholipid metabolism: 14, 18
- Peptidoglycan biosynthesis: 14, 13
- Histidine metabolism: 14, 18
- Biosynthesis of unsaturated fatty acids: 13, 35
- Xylene degradation: 13, 9
- Biotin metabolism: 13, 23
- Pentose and glucuronate interconversions: 12, 13
- Toluene degradation: 12, 11
- Sulfur metabolism: 11, 11
- Selenocompound metabolism: 11, 14
- Biosynthesis of ansamycins: 11, 14
- Cyanoamino acid metabolism: 10, 22
- Riboflavin metabolism: 10, 11
- beta-Alanine metabolism: 9, 23
- Geraniol degradation: 9, 17
- Chloroalkane and chloroalkene degradation: 9, 11
- Thiamine metabolism: 9, 9
- Vitamin B6 metabolism: 9, 9
- Dioxin degradation: 8, 7
- Streptomycin biosynthesis: 8, 16
- Steroid degradation: 8, 11
- Ascorbate and aldarate metabolism: 7, 9
- Lysine degradation: 7, 36
- Taurine and hypotaurine metabolism: 7, 16
- D-Glutamine and D-glutamate metabolism: 7, 15
- Glycerolipid metabolism: 7, 20
- C5-Branched dibasic acid metabolism: 7, 14
- Caprolactam degradation: 6, 24
- Lipoic acid metabolism: 6, 3
- Carotenoid biosynthesis: 6, 3
- Styrene degradation: 5, 8
- Biosynthesis of type II polyketide products: 5, 4
- Synthesis and degradation of ketone bodies: 4, 14
- Polyketide sugar unit biosynthesis: 4, 7
- Lipopolysaccharide biosynthesis: 4, 5
- Nitrotoluene degradation: 4, 9
- Limonene and pinene degradation: 4, 14
- Biosynthesis of type II polyketide backbone: 4, 3
- Phenylpropanoid biosynthesis: 4, 13
- Atrazine degradation: 3, 4
- Glucosinolate biosynthesis: 3, 3
- Isoquinoline alkaloid biosynthesis: 3, 4
- Polycyclic aromatic hydrocarbon degradation: 3, 3
- Fluorobenzoate degradation: 3, 6
- Butirosin and neomycin biosynthesis: 3, 5
- Ether lipid metabolism: 3, 4
- Arachidonic acid metabolism: 3, 4
- alpha-Linolenic acid metabolism: 3, 1
- Sphingolipid metabolism: 3, 12
- Sesquiterpenoid and triterpenoid biosynthesis: 3, 1
- Novobiocin biosynthesis: 2, 4
- Tropane, piperidine and pyridine alkaloid biosynthesis: 2, 3
- D-Alanine metabolism: 2, 3
- Naphthalene degradation: 2, 2
- Primary bile acid biosynthesis: 2, 3
- Glycosphingolipid biosynthesis - ganglio series: 2, 5
- Retinol metabolism: 2, 2
- Glycosaminoglycan degradation: 2, 5
- Biosynthesis of siderophore group nonribosomal peptides: 1, 1
- Benzoxazinoid biosynthesis: 1, 1
- Biosynthesis of vancomycin group antibiotics: 1, 2
- Tetracycline biosynthesis: 1, 3
- Aflatoxin biosynthesis: 1, 3
- Zeatin biosynthesis: 1, 1
- N-Glycan biosynthesis: 1, 3
- Ethylbenzene degradation: 1, 3
- Steroid hormone biosynthesis: 1, 2
- Phosphonate and phosphinate metabolism: 1, 2
- Caffeine metabolism: 1, 1

Biomass reaction BIOMASS_REACTION: glycine + L-tyrosine zwitterion + L-aspartate(1-) + L-lysinium(1+) + L-threonine zwitterion + L-isoleucine zwitterion + L-leucine zwitterion + L-valine zwitterion + L-argininium(1+) + L-asparagine zwitterion + glutamate(1-) + L-glutamine zwitterion + L-proline + L-histidine zwitterion + L-alanine zwitterion + L-serine + L-cysteine zwitterion + L-methionine zwitterion + L-phenylalanine + L-tryptophan zwitterion + AMP + GMP(3-) + CMP + UMP(2-) + dAMP + dGMP(2-) + dCMP(2-) + dTMP + glycogen + ATP => ADP + phosphate + biomass